AGORA2 Salmonella enterica subsp enterica serovar Agona str 64 H 00, a genome-scale metabolic model of Salmonella enterica subsp enterica serovar Agona str 64 H 00: subsystems with one or two reactions

Toluene degradation
- (Hydroxymethylphenyl)succinyl-CoA + Nicotinamide adenine dinucleotide ⇌ Benzoylsuccinyl-CoA + proton + Nicotinamide adenine dinucleotide - reduced in the cytosol. (3S)-3-Hydroxyacyl-CoA:NAD+ oxidoreductase, encoded by SA64_RS09510 or SA64_RS24710.
- 4-Methylmuconolactone ⇌ 3-Methylmuconolactone in the cytosol. 4-Carboxymethyl-4-methylbut-2-en-1,4-olide methylmutase, encoded by WP_000098736.1.

Carbon fixation pathways in prokaryotes
- 3-hydroxypropanoyl-CoA(4-) ⇌ Water + acryloyl-CoA(4-) in the cytosol. 3-Hydroxypropionyl-CoA hydro-lyase, encoded by (SA64_RS09510 or SA64_RS24710) or (WP_001069128.1 or SA64_RS17510).

alpha-Linolenic acid metabolism
- 8-[(1R,2R)-3-Oxo-2-{(Z)-pent-2-enyl}cyclopentyl]octanoate + Nicotinamide adenine dinucleotide phosphate ⇌ 9(S),13(S)-12-Oxo-PDA + proton + Nicotinamide adenine dinucleotide phosphate - reduced in the cytosol. 8-[(1R,2R)-3-oxo-2-{(Z)-pent-2-enyl}cyclopentyl]octanoate:NADP+ 4-oxidoreductase, encoded by WP_000814346.1.

Glycine, serine and threonine metabolism
- 2-Aminobut-2-enoate + Water ⇌ 2-Oxobutanoate + Ammonium in the cytosol. 2-Aminobut-2-enoate aminohydrolase (spontaneous), encoded by SA64_RS17825.

Phosphonate and phosphinate metabolism
- (2-Aminoethyl)phosphonate + Pyruvate → L-alanine + Phosphonoacetaldehyde in the cytosol. 2 aminoethylphosphonate pyruvate transaminase (EC 2.6.1.37), encoded by SA64_RS10590.

Atrazine degradation
- Biuret + Water ⇌ Allophanate + Ammonium in the cytosol. biuret amidohydrolase, encoded by SA64_RS27995 or WP_000114987.1.
- Biuret + Water + proton ⇌ Carbon dioxide + Ammonium + Urea in the cytosol. Biuret amidohydrolase, encoded by WP_000114987.1 or SA64_RS27995.

Transport, extracellular
- Benzamide [extracellular space] ⇌ Benzamide [periplasm]. Benzamide diffusion extracellular to periplasm, no gene assigned.

Benzoate degradation
- cis-1,2-dihydroxycyclohexa-3,5-diene-1-carboxylate + Nicotinamide adenine dinucleotide → Catechol + Carbon dioxide + proton + Nicotinamide adenine dinucleotide - reduced in the cytosol. 1,2-dihydrodihydroxybenzoate dehydrogenase (EC 1.3.1.25), encoded by WP_001112174.1.
- 4-Carboxy-2-hydroxymuconate semialdehyde + Water ⇌ 4-Carboxy-2-oxo-4-pentenoate + Formate + proton in the cytosol. 4-Carboxy-2-hydroxymuconate semialdehyde Hydrolase, encoded by SA64_RS21025 or WP_001098923.1.

C5-branched dibasic acid metabolism
- (3S)-Citryl-CoA ⇌ Acetyl-CoA + proton + Oxaloacetate in the cytosol. (3S)-citryl-CoA oxaloacetate-lyase (acetyl-CoA-forming), encoded by WP_000478653.1 or SA64_RS19660.

Oxidative phosphorylation
- 2 Ferrocytochrome C + Hydrogen peroxide + 2 proton → 2 Ferricytochrome c + 2 Water in the cytosol. Cytochrome c peroxidase (EC 1.11.1.5), encoded by WP_000724476.1.
- Water + Diphosphate → proton + 2 hydrogenphosphate in the cytosol. Inorganic Diphosphatase (EC 3.6.1.1), encoded by (WP_000055079.1 or SA64_RS27185) or WP_001231950.1.

Biosynthesis of siderophore group nonribosomal peptides
- Water + Isochorismate → 2,3-Dihydro-2,3-dihydroxybenzoate + Pyruvate in the cytosol. isochorismatase (EC 3.3.2.1), encoded by SA64_RS11350 or WP_001007164.1.
- 2,3-Dihydro-2,3-dihydroxybenzoate + Nicotinamide adenine dinucleotide ⇌ 2,3-Dihydroxybenzoate + proton + Nicotinamide adenine dinucleotide - reduced in the cytosol. 2,3-dihydro-2,3-dihydroxybenzoate dehydrogenase (EC 1.3.1.28), encoded by SA64_RS11355.

Nicotine degradation
- 2,6-Dihydroxypseudooxynicotine + Water ⇌ 2,6-Dihydroxypyridine + 4-Methylaminobutyrate + proton in the cytosol. 2,6-dihydroxypseudooxynicotine hydrolase, encoded by SA64_RS21025 or WP_001098923.1.
- 2,3-Dimethylmalate ⇌ Propionate + Pyruvate in the cytosol. 2,3-Dimethylmalate pyruvate-lyase, encoded by WP_000640013.1.

tRNA Charging
- L-Glutamyl-tRNA(Glu) + proton + Nicotinamide adenine dinucleotide phosphate - reduced → L-Glutamate 1-semialdehyde + Nicotinamide adenine dinucleotide phosphate + tRNA (Glu) in the cytosol. glutamyl-tRNA reductase (EC 1.2.1.70), encoded by SA64_RS17030 or WP_000173208.1.
- ATP + L-glutamate + tRNA (Glu) → AMP + L-Glutamyl-tRNA(Glu) + Diphosphate in the cytosol. Glutamyl-tRNA synthetase (EC 6.1.1.17), encoded by SA64_RS09635.

Inorganic ion metabolism
- Mercury + Nicotinamide adenine dinucleotide phosphate ⇌ proton + Hg2+ + Nicotinamide adenine dinucleotide phosphate - reduced in the cytosol. Hg:NADP+ oxidoreductase, encoded by SA64_RS20900.

Xylene degradation
- 2-Hydroxy-6-oxo-7-methylocta-2,4-dienoate + Water ⇌ proton + Isobutyrate, 2-Methylpropanoate + 2-Oxopent-4-enoate in the cytosol. 2-Hydroxy-6-oxo-7-methylocta-2,4-dienoate acylhydrolase, encoded by WP_001098923.1 or SA64_RS21025.
- Acetate + proton + 2-Oxopent-4-enoate ⇌ 2-Hydroxy-6-oxo-hept-2,4-dienoate + Water in the cytosol. 2-hydroxymuconic semi-aldehyde (m-xylene), encoded by WP_001098923.1 or SA64_RS21025.

Arachidonic acid metabolism
- 5(S)-HPETE(1-) + 2 Reduced glutathione → 5(S)-HETE + Oxidized glutathione + Water in the cytosol. Glutathione Peroxidase (EC 1.11.1.9), encoded by WP_001181566.1 or SA64_RS12980.

Histone phosphorylation
- Protein serine ⇌ [Protein]-D-serine in the cytosol. [Protein]-L-serine epimerase, encoded by SA64_RS22775 or WP_000201803.1.
- ATP + Protein histidine → ADP + proton + Protein N-pros-phosphohistidine in the cytosol. ATP:protein-L-histidine N(pi)-phosphotransferase, encoded by SA64_RS09265 or WP_000095689.1 or SA64_RS15340.

Limonene and pinene degradation
- cis-2-Methyl-5-isopropylhexa-2,5-dienal + Water + Nicotinamide adenine dinucleotide ⇌ cis-2-Methyl-5-isopropylhexa-2,5-dienoic acid + 2 proton + Nicotinamide adenine dinucleotide - reduced in the cytosol. cis-2-Methyl-5-isopropylhexa-2,5-dienal dehydrogenase, encoded by SA64_RS14645 or WP_001289141.1 or WP_000799940.1.
- Water + Nicotinamide adenine dinucleotide + trans-2-Methyl-5-isopropylhexa-2,5-dienal ⇌ 2 proton + Nicotinamide adenine dinucleotide - reduced + trans-2-Methyl-5-isopropylhexa-2,5-dienoic acid in the cytosol. trans-2-Methyl-5-isopropylhexa-2,5-dienal dehydrogenase, encoded by WP_000799940.1 or WP_001289141.1 or SA64_RS14645.

Naphthalene degradation
- 2-Methylnaphthalene + Fumarate → Naphthyl-2-methyl-succinic acid in the cytosol. Spore photoproduct lyase (EC 4.1.99.-), encoded by WP_001076978.1.
- Naphthyl-2-methyl-succinic acid + Succinyl-CoA ⇌ Naphthyl-2-methyl-succinyl-CoA + Succinate in the cytosol. Acetyl-CoA:acetoacetyl-CoA transferase, alpha subunit (EC 2.8.3.8) (EC 2.8.3.-), encoded by SA64_RS12900 and SA64_RS12900.

D-Arginine and D-ornithine metabolism
- Ornithine ⇌ D-ornithinium(1+) in the cytosol. Ornithine racemase, encoded by SA64_RS09510 or SA64_RS24710.

Oxalate metabolism
- ATP + Coenzyme A + proton + oxalate(2-) ⇌ AMP + oxalyl-CoA + Diphosphate in the cytosol. Oxalate:CoA ligase (AMP-forming) (EC 6.2.1.8), encoded by WP_000153653.1 or SA64_RS20995.

Cyanoamino acid metabolism
- (Z)-Phenylacetaldehyde oxime ⇌ Benzyl cyanide + Water in the cytosol. (Z)-phenylacetaldehyde-oxime hydro-lyase, encoded by WP_000197892.1 or SA64_RS17155 or SA64_RS22030.

Aminophosphonate metabolism
- Water + Phosphonoacetaldehyde → Acetaldehyde + hydrogenphosphate in the cytosol. phosphonoacetaldehyde hydrolase (EC 3.11.1.1), encoded by SA64_RS10595 or WP_001079739.1.

CoA catabolism
- Water + pantetheine → cysteaminium + (R)-Pantothenate in the cytosol. (R)-Pantetheine Amidohydrolase (EC 3.5.1.92), encoded by SA64_RS19130 or WP_000368450.1.
- N-[(R)-pantothenoyl]-L-cysteinate + ATP ⇌ N-((R)-4-Phosphopantothenoyl)-L-cysteine + ADP + proton in the cytosol. ATP:Pantothenate 4-Phosphotransferase (EC 2.7.1.33), encoded by SA64_RS22760.

Lipoate metabolism
- ATP + Lipoate ⇌ lipoyl-AMP(1-) + Diphosphate in the cytosol. RE1944 (EC 2.3.1.65), encoded by SA64_RS24220 or SA64_RS24215.

Phosphatidylinositol phosphate metabolism
- Water + 1-phosphatidyl-1D-myo-inositol 3-phosphate(3-) ⇌ 1-phosphatidyl-1D-myo-inositol(1-) + hydrogenphosphate in the cytosol. RE3270C, encoded by WP_000106854.1.

Carbon fixation in photosynthetic organisms
- Water + Sedoheptulose 1,7-bisphosphate → hydrogenphosphate + Sedoheptulose 7-phosphate in the cytosol. Sedoheptulose 1,7-bisphosphate 1-phosphohydrolase, encoded by SA64_RS20795.

Isoquinoline alkaloid biosynthesis
- S-Adenosyl-L-methionine + Phospholipid olefinic fatty acid ⇌ S-Adenosyl-L-homocysteine + proton + Phospholipid methylene fatty acid in the cytosol. S-Adenosyl-L-methionine:unsaturated-phospholipid methyltransferase, encoded by SA64_RS24770.

Bile acid synthesis
- Nicotinamide adenine dinucleotide + 5beta-cholestane-3alpha,7alpha,26-triol ⇌ proton + Nicotinamide adenine dinucleotide - reduced + 3alpha,7alpha-dihydroxy-5beta-cholestan-26-al in the cytosol. Alcohol Dehydrogenase Bile Acid Biosynthesis, encoded by WP_000864936.1 or WP_000152567.1 or SA64_RS23470 or SA64_RS16905 or SA64_RS26830.